AGORA2 Lactobacillus rhamnosus LMS2 1: Transport
Organism: Lactobacillus rhamnosus LMS2 1
7 reactions.
Reactions are grouped by the subsystem they have in other AGORA2 strains.

1. Glucuronate transport in via proton symport R-6-Hydroxywarfarin Glucuronate (R_6OH_WARF_GLCt2)
   R-6-Hydroxywarfarin Glucuronate [extracellular] + H+ [extracellular] → R-6-Hydroxywarfarin Glucuronate [cytoplasm] + H+ [cytoplasm]

2. beta-glucuronidase reaction product export R-6-Hydroxywarfarin (R_6OH_WARFte)
   R-6-Hydroxywarfarin [cytoplasm] → R-6-Hydroxywarfarin [extracellular]

3. Glucuronate transport in via proton symport R-7-Hydroxy Warfarin Glucuronate (R_7OH_WARF_GLCt2)
   R-7-Hydroxy Warfarin Glucuronate [extracellular] + H+ [extracellular] → R-7-Hydroxy Warfarin Glucuronate [cytoplasm] + H+ [cytoplasm]

4. beta-glucuronidase reaction product export R-7-Hydroxywarfarin (R_7OH_WARFte)
   R-7-Hydroxywarfarin [cytoplasm] → R-7-Hydroxywarfarin [extracellular]

5. Glucuronate transport in via proton symport R-8-Hydroxywarfarin Glucuronate (R_8OH_WARF_GLCt2)
   R-8-Hydroxywarfarin Glucuronate [extracellular] + H+ [extracellular] → R-8-Hydroxywarfarin Glucuronate [cytoplasm] + H+ [cytoplasm]

6. beta-glucuronidase reaction product export R-8-Hydroxywarfarin (R_8OH_WARFte)
   R-8-Hydroxywarfarin [cytoplasm] → R-8-Hydroxywarfarin [extracellular]

7. Transport of 1,4-Dihydroxy-2-naphthoyl-CoA, hypothetical reaction (tDHNACOA)
   1,4-Dihydroxy-2-naphthoyl-CoA [extracellular] ⇌ 1,4-Dihydroxy-2-naphthoyl-CoA [cytoplasm]